E. coli iJR904 (bioasp/meneco-pp): Purine and Pyrimidine Biosynthesis
Organism: an organism or community that the file does not name
16 reactions.
The model file names no subsystems; reactions are grouped by the subsystem or pathway that their identifiers have in BiGG, VMH, KEGG or MetaCyc, so a group may be only a fragment of its pathway.

1. Adenylsuccinate lyase (ADSL1r), EC 4.3.2.2
   N6-(1,2-Dicarboxyethyl)-AMP <=> Fumarate + AMP C10H12N5O7P  (cytosol)

2. Fumarate dependent DHORD (DHORDfum), EC 1.3.98.1
   (S)-Dihydroorotate + Fumarate => Succinate + Orotate C5H3N2O4  (cytosol)

3. Phosphoribosylaminoimidazolecarboxamide formyltransferase (AICART), EC 2.1.2.3
   10-Formyltetrahydrofolate + 5-Amino-1-(5-Phospho-D-ribosyl)imidazole-4-carboxamide <=> 5,6,7,8-Tetrahydrofolate + 5-Formamido-1-(5-phospho-D-ribosyl)imidazole-4-carboxamide  (cytosol)

4. Phosphoribosylglycinamide formyltransferase (GARFT), EC 2.1.2.2
   10-Formyltetrahydrofolate + N1-(5-Phospho-D-ribosyl)glycinamide <=> N2-Formyl-N1-(5-phospho-D-ribosyl)glycinamide + H+ + 5,6,7,8-Tetrahydrofolate  (cytosol)

5. Phosphoribosylaminoimidazole carboxylase (mutase rxn) (AIRC3), EC 5.4.99.18
   5-amino-1-(5-phospho-D-ribosyl)imidazole-4-carboxylate <=> 5-phosphoribosyl-5-carboxyaminoimidazole  (cytosol)

6. Aspartate carbamoyltransferase (ASPCT), EC 2.1.3.2
   asp-L + Carbamoyl phosphate => H+ + Phosphate + N-Carbamoyl-L-aspartate  (cytosol)

7. Dihydroorotase (DHORTS), EC 3.5.2.3
   (S)-Dihydroorotate + H2O <=> H+ + N-Carbamoyl-L-aspartate  (cytosol)

8. CTP synthase (glutamine) (CTPS2), EC 6.3.4.2
   ATP C10H12N5O13P3 + gln-L + H2O + UTP C9H11N2O15P3 => ADP C10H12N5O10P2 + 2 H+ + glu-L + CTP C9H12N3O14P3 + Phosphate  (cytosol)

9. Dihydoorotic acid dehydrogenase (quinone8) (DHORD2)
   (S)-Dihydroorotate + Ubiquinone-8 => Orotate C5H3N2O4 + Ubiquinol-8  (cytosol)

10. GMP reductase (GMPR), EC 1.7.1.7
   GMP C10H12N5O8P + 2 H+ + NADPH => IMP C10H11N4O8P + NADP+ + Ammonium  (cytosol)

11. IMP dehydrogenase (IMPD), EC 1.1.1.205
   H2O + IMP C10H11N4O8P + NAD+ => H+ + Xanthosine 5'-phosphate + NADH  (cytosol)

12. Orotidine-5'-phosphate decarboxylase (OMPDC), EC 4.1.1.23
   H+ + Orotidine 5'-phosphate => CO2 + UMP C9H11N2O9P  (cytosol)

13. Phosphoribosylglycinamide synthase (PRAGSr), EC 6.3.4.13
   ATP C10H12N5O13P3 + Glycine + 5-Phospho-beta-D-ribosylamine <=> ADP C10H12N5O10P2 + H+ + N1-(5-Phospho-D-ribosyl)glycinamide + Phosphate  (cytosol)

14. Phosphoribosylaminoimidazole synthase (PRAIS), EC 6.3.3.1
   ATP C10H12N5O13P3 + 2-(Formamido)-N1-(5-phospho-D-ribosyl)acetamidine => ADP C10H12N5O10P2 + 2 H+ + Phosphate + 5-amino-1-(5-phospho-D-ribosyl)imidazole  (cytosol)

15. Phosphoribosylaminoimidazole carboxylase (AIRC2), EC 6.3.4.18
   5-amino-1-(5-phospho-D-ribosyl)imidazole + ATP C10H12N5O13P3 + Bicarbonate => ADP C10H12N5O10P2 + H+ + Phosphate + 5-phosphoribosyl-5-carboxyaminoimidazole  (cytosol)

16. Phosphoribosylaminoimidazolesuccinocarboxamide synthase (PRASCSi), EC 6.3.2.6
   5-amino-1-(5-phospho-D-ribosyl)imidazole-4-carboxylate + asp-L + ATP C10H12N5O13P3 => ADP C10H12N5O10P2 + H+ + Phosphate + (S)-2-[5-Amino-1-(5-phospho-D-ribosyl)imidazole-4-carboxamido]succinate  (cytosol)